D-Alanine metabolism in [Eubacterium] sp. CAG:786 (metagenomic species pangenome msp_0427)
Subsystem of Gut microbiome atlas model msp_0427, a genome-scale metabolic model of [Eubacterium] sp. CAG:786 (metagenomic species pangenome msp_0427). It holds 3 reactions.
The model file names no subsystems; reactions are grouped by the subsystem or pathway that their identifiers have in BiGG, VMH, KEGG or MetaCyc, so a group may be only a fragment of its pathway.

1. L-Alanine racemase (rxn00283), EC 5.1.1.1
   L-Alanine <=> D-Alanine  (cytosol)

2. D-AlanineD-Alanine ligase (ADP-forming) (rxn00851), EC 6.3.2.4
   ATP + 2 D-Alanine => ADP + Phosphate + H+ + Ala-Ala  (cytosol)

3. D-Alanine:poly(ribitol phosphate) ligase (AMP-forming) (rxn06227), EC 6.1.1.13
   ATP + D-Alanine + (Ribitol phosphate)n <=> PPi + AMP + O-D-Alanyl-poly(ribitol phosphate)  (cytosol)